Organism: Bos taurus
Category: Metabolite Pathway / Metabolic
Propagated by homology from SMP0021872

Summary
A triglyceride (TG, triacylglycerol, TAG, or triacylglyceride) is an ester derived from glycerol and three fatty acids. Triglycerides are the main constituents of body fat in humans and other animals, as well as vegetable fat. They are also present in the blood to enable the bidirectional transference of adipose fat and blood glucose from the liver, and are a major component of human skin oils (Wikipedia). De novo biosynthesis of triglycerides is also known as the phosphatidic acid pathway, and it is mainly associated with the liver and adipose tissue. All membrane-localized enzymes are coloured dark green in the image. First, dihydroxyacetone phosphate (or glycerone phosphate) from glycolysis is used by the cytosolic enzyme glycerol-3-phosphate dehydrogenase [NAD(+)] to synthesize sn-glycerol 3-phosphate. Second, the mitochondrial outer membrane enzyme glycerol-3-phosphate acyltransferase esterifies an acyl-group to the sn-1 position of sn-glycerol 3-phosphate to form 1-acyl-sn-glycerol 3-phosphate (lysophosphatidic acid or LPA). The next three steps are localized to the endoplasmic reticulum membrane. The enzyme 1-acyl-sn-glycerol-3-phosphate acyltransferase converts LPA into phosphatidic acid (1,2-diacyl-sn-glycerol 3-phosphate) by esterifying an acyl-group to the sn-2 position of the glycerol backbone. Next, magnesium-dependent phosphatidate phosphatase catalyzes the conversion of phosphatidic acid into diacylglycerol. Last, the enzyme diacylglycerol O-acyltransferase synthesizes triacylglycerol from diacylglycerol and a fatty acyl-CoA.

Proteins
Glycerol-3-phosphate dehydrogenase [NAD(+)], cytoplasmic (GPD1, Q5EA88); Dihydroxyacetone phosphate acyltransferase (GNPAT, A4IF87); Lipin 1 (LPIN1, E1BPE8); Diacylglycerol O-acyltransferase 1 (DGAT1, Q8MK44); 1-acyl-sn-glycerol-3-phosphate acyltransferase alpha (AGPAT1, Q95JH2)

Metabolites
Coenzyme A; DG(18:1(11Z)/20:3(5Z,8Z,11Z)/0:0); Dihydroxyacetone phosphate; Glycerol 3-phosphate; Hydrogen Ion; LPA(18:1(11Z)/0:0); Meadoyl-CoA; NAD; NADH; Nervonoyl-CoA; PA(18:1(11Z)/20:3(5Z,8Z,11Z)); Phosphate; TG(18:1(11Z)/20:3(5Z,8Z,11Z)/24:1(15Z)); Water; cis-Vaccenoyl-CoA

Reactions and transport
1. NADH + Dihydroxyacetone phosphate + Hydrogen Ion => NAD + Glycerol 3-phosphate; enzyme: Glycerol-3-phosphate dehydrogenase [NAD(+)], cytoplasmic (GPD1)
2. Glycerol 3-phosphate + cis-Vaccenoyl-CoA => Coenzyme A + LPA(18:1(11Z)/0:0); enzyme: Dihydroxyacetone phosphate acyltransferase (GNPAT)
3. Transport: LPA(18:1(11Z)/0:0) [Mitochondrial Outer Membrane] => LPA(18:1(11Z)/0:0) [Endoplasmic Reticulum Membrane]
4. Meadoyl-CoA + LPA(18:1(11Z)/0:0) => Coenzyme A + PA(18:1(11Z)/20:3(5Z,8Z,11Z)); enzyme: 1-acyl-sn-glycerol-3-phosphate acyltransferase alpha (AGPAT1)
5. Water + PA(18:1(11Z)/20:3(5Z,8Z,11Z)) => DG(18:1(11Z)/20:3(5Z,8Z,11Z)/0:0) + Phosphate; enzyme: Lipin 1 (LPIN1)
6. Nervonoyl-CoA + DG(18:1(11Z)/20:3(5Z,8Z,11Z)/0:0) => Coenzyme A + TG(18:1(11Z)/20:3(5Z,8Z,11Z)/24:1(15Z)); enzyme: Diacylglycerol O-acyltransferase 1 (DGAT1)

Linked pathways
Glycolysis via Dihydroxyacetone phosphate

References
PMID 8944226, PMID 16305752, PMID 11860120, PMID 19393038, PMID 11827942, PMID 12077321

Pathway: De Novo Triacylglycerol Biosynthesis TG(18:1(11Z)/20:3(5Z,8Z,11Z)/24:1(15Z)) (SMP0075034, PW076050)